A KEGG organism pathway
Organism: Aeromonas hydrophila ML09-119 (Prokaryotes > Bacteria > other Gammaproteobacteria > Aeromonas) (part 9 of 9)
Genes are placed on KEGG's reference pathway by orthology. The organism may not use every step.

## Further reactions
- Maltose 6'-phosphate <=> D-Glucose 6-phosphate. H2O + Maltose 6'-phosphate <=> D-Glucose + D-Glucose 6-phosphate (R00838, EC 3.2.1.122). Catalysed by maltose-6'-phosphate glucosidase: AHML_00605.
- D-Ribose <=> D-Ribose 5-phosphate. ATP + D-Ribose <=> ADP + D-Ribose 5-phosphate (R01051, EC 2.7.1.15). Catalysed by ribokinase: AHML_11370.
- ADP-ribose <=> D-Ribose 5-phosphate. ADP-ribose + H2O <=> AMP + D-Ribose 5-phosphate (R01054, EC 3.6.1.13, 3.6.1.-). Catalysed by ADP-ribose diphosphatase: nudF (AHML_20000); ADP compounds hydrolase: nudE (AHML_02985).
- Butanal <=> Butanoyl-CoA. Butanal + CoA + NAD+ <=> Butanoyl-CoA + NADH + H+ (R01172, EC 1.2.1.10). Catalysed by acetaldehyde dehydrogenase (acetylating): AHML_07245; acetaldehyde dehydrogenase / alcohol dehydrogenase: AHML_13890.
- O-Acetyl-L-homoserine <=> L-Homocysteine. O-Acetyl-L-homoserine + Hydrogen sulfide <=> L-Homocysteine + Acetate (R01287, EC 2.5.1.49). Catalysed by O-acetylhomoserine (thiol)-lyase: AHML_02605.
- 5-Methylcytosine <=> Thymine. 5-Methylcytosine + H2O <=> Thymine + Ammonia (R01411, EC 3.5.4.1). Catalysed by cytosine/creatinine deaminase: AHML_00435.
- D-Xylose <=> D-Xylonolactone. D-Xylose + NADP+ <=> D-Xylonolactone + NADPH + H+ (R01430, EC 1.1.1.179). Catalysed by dihydrodiol dehydrogenase / D-xylose 1-dehydrogenase (NADP): AHML_12515.
- Cob(I)alamin <=> Cobamide coenzyme. ATP + Cob(I)alamin <=> Triphosphate + Cobamide coenzyme (R01492, EC 2.5.1.17). Catalysed by cob(I)alamin adenosyltransferase: AHML_09995, AHML_21850.
- Deoxycytidine <=> dCMP. dCMP + H2O <=> Deoxycytidine + Orthophosphate (R01664, EC 3.1.3.5, 3.1.3.89, 3.1.3.-). Catalysed by 5'-nucleotidase: AHML_10350, AHML_16965; 5'-nucleotidase: AHML_14075; 5'/3'-nucleotidase: surE; 5'-deoxynucleotidase: AHML_12865; pyrimidine 5'-nucleotidase: AHML_11005; 5'-nucleotidase / UDP-sugar diphosphatase: AHML_05380.
- Pyridoxal <=> Pyridoxamine. Pyridoxamine + H2O + Oxygen <=> Pyridoxal + Ammonia + Hydrogen peroxide (R01710, EC 1.4.3.5). Catalysed by pyridoxamine 5'-phosphate oxidase: AHML_07615.
- Pyridoxal <=> Pyridoxine. Pyridoxine + Oxygen <=> Pyridoxal + Hydrogen peroxide (R01711, EC 1.4.3.5). Catalysed by pyridoxamine 5'-phosphate oxidase: AHML_07615.
- (R)-S-Lactoylglutathione <=> (R)-Lactate. (R)-S-Lactoylglutathione + H2O <=> Glutathione + (R)-Lactate (R01736, EC 3.1.2.6). Catalysed by hydroxyacylglutathione hydrolase: AHML_08660, AHML_11820.
- O-Acetyl-L-homoserine <=> L-Homoserine. Acetyl-CoA + L-Homoserine <=> CoA + O-Acetyl-L-homoserine (R01776, EC 2.3.1.31). Catalysed by homoserine O-succinyltransferase/O-acetyltransferase: AHML_02520.
- D-Glucosamine <=> D-Glucosamine 6-phosphate. ATP + D-Glucosamine <=> ADP + D-Glucosamine 6-phosphate (R01961, EC 2.7.1.8). Catalysed by glucosamine kinase: AHML_16685.
- O-Acetyl-L-homoserine <=> L-Homocysteine. O-Acetyl-L-homoserine + Thiosulfate + Thioredoxin + H+ <=> L-Homocysteine + Sulfite + Thioredoxin disulfide + Acetate (R02026). Catalysed by cystathionine gamma-synthase: AHML_03015; O-acetylhomoserine (thiol)-lyase: AHML_02605.
- Mannitol <=> D-Mannitol 1-phosphate. D-Mannitol 1-phosphate + H2O <=> Mannitol + Orthophosphate (R02167, EC 3.1.3.22). Catalysed by mannitol-1-/sugar-/sorbitol-6-phosphatase: AHML_17320; mannitol-1-/sugar-/sorbitol-6-/2-deoxyglucose-6-phosphatase: AHML_12445.
- D-Mannitol 1-phosphate <=> D-Fructose 6-phosphate. D-Mannitol 1-phosphate + NAD+ <=> D-Fructose 6-phosphate + NADH + H+ (R00758, EC 1.1.1.17). Catalysed by mannitol-1-phosphate 5-dehydrogenase: AHML_02815.
- (S)-Lactaldehyde <=> Methylglyoxal. (S)-Lactaldehyde + NAD+ <=> Methylglyoxal + NADH + H+ (R10715, EC 1.1.1.6). Catalysed by glycerol dehydrogenase: gldA.
- Nicotinamide-beta-riboside <=> Nicotinamide. Nicotinamide-beta-riboside + Orthophosphate <=> Nicotinamide + alpha-D-Ribose 1-phosphate (R02294, EC 2.4.2.1). Catalysed by purine-nucleoside phosphorylase: AHML_05130; purine-nucleoside phosphorylase: AHML_16245, deoD.
- Nicotinamide-beta-riboside <=> Nicotinamide D-ribonucleotide. Nicotinamide D-ribonucleotide + H2O <=> Nicotinamide-beta-riboside + Orthophosphate (R02323, EC 3.1.3.5). Catalysed by 5'-nucleotidase: AHML_10350, AHML_16965; 5'-nucleotidase: AHML_14075; 5'/3'-nucleotidase: surE; 5'-nucleotidase / UDP-sugar diphosphatase: AHML_05380.
- Nicotinamide D-ribonucleotide <=> NAD+. NAD+ + H2O <=> AMP + Nicotinamide D-ribonucleotide (R00103, EC 3.6.1.22, 3.6.1.9). Catalysed by NAD+ diphosphatase: AHML_03965; nucleoside triphosphate diphosphatase: AHML_04175.
- Nicotinamide D-ribonucleotide <=> NAD+. ATP + Nicotinamide D-ribonucleotide <=> Diphosphate + NAD+ (R00137, EC 2.7.7.18). Catalysed by nicotinate-nucleotide adenylyltransferase: AHML_17400.
- Nicotinamide D-ribonucleotide <=> Nicotinate D-ribonucleotide. Nicotinamide D-ribonucleotide + H2O <=> Nicotinate D-ribonucleotide + Ammonia (R02322, EC 3.5.1.42). Catalysed by nicotinamide-nucleotide amidase: AHML_19745.
- Deoxycytidine <=> Deoxyuridine. Deoxycytidine + H2O <=> Deoxyuridine + Ammonia (R02485, EC 3.5.4.5). Catalysed by cytidine deaminase: AHML_10245.
- Deoxyuridine <=> dUMP. ATP + Deoxyuridine <=> ADP + dUMP (R02099, EC 2.7.1.21). Catalysed by thymidine kinase: AHML_10010.
- Deoxyuridine <=> dUMP. dUMP + H2O <=> Deoxyuridine + Orthophosphate (R02102, EC 3.1.3.5, 3.1.3.89, 3.1.3.-). Catalysed by 5'-nucleotidase: AHML_10350, AHML_16965; 5'-nucleotidase: AHML_14075; 5'/3'-nucleotidase: surE; 5'-deoxynucleotidase: AHML_12865; pyrimidine 5'-nucleotidase: AHML_11005; 5'-nucleotidase / UDP-sugar diphosphatase: AHML_05380.
- Deoxyuridine <=> Uracil. Deoxyuridine + Orthophosphate <=> Uracil + 2-Deoxy-D-ribose 1-phosphate (R02484, EC 2.4.2.3, 2.4.2.4, 2.4.2.1). Catalysed by uridine phosphorylase: AHML_08145, AHML_16990; thymidine phosphorylase: AHML_19415; purine-nucleoside phosphorylase: AHML_05130; purine-nucleoside phosphorylase: AHML_16245, deoD.
- (R)-S-Lactoylglutathione <=> Methylglyoxal. (R)-S-Lactoylglutathione <=> Glutathione + Methylglyoxal (R02530, EC 4.4.1.5). Catalysed by lactoylglutathione lyase: AHML_13620, AHML_14010, AHML_21005.
- Mannitol <=> D-Mannitol 1-phosphate. Protein N(pi)-phospho-L-histidine + Mannitol <=> Protein histidine + D-Mannitol 1-phosphate (R02704, EC 2.7.1.197). Catalysed by mannitol PTS system EIICBA or EIICB component: AHML_02820.
- beta-D-Fructose 6-phosphate <=> alpha-D-Glucose 6-phosphate. alpha-D-Glucose 6-phosphate <=> beta-D-Fructose 6-phosphate (R02740, EC 5.3.1.9). Catalysed by glucose-6-phosphate isomerase: pgi; glucose-6-phosphate isomerase, archaeal: AHML_11205.
- 2-Deoxy-D-ribose 1-phosphate <=> 2-Deoxy-D-ribose 5-phosphate (R02749, EC 5.4.2.7). Catalysed by phosphopentomutase: AHML_19410.
- 2-Deoxy-D-ribose 5-phosphate <=> D-Glyceraldehyde 3-phosphate. 2-Deoxy-D-ribose 5-phosphate <=> D-Glyceraldehyde 3-phosphate + Acetaldehyde (R01066, EC 4.1.2.4). Catalysed by deoxyribose-phosphate aldolase: AHML_05140, AHML_19420.
- 2-Deoxy-D-ribose 5-phosphate <=> Deoxyribose. 2-Deoxy-D-ribose 5-phosphate + ADP <=> Deoxyribose + ATP (R02750, EC 2.7.1.15). Catalysed by ribokinase: AHML_11370.
- 3-Oxoacyl-[acyl-carrier protein] <=> (3R)-3-Hydroxyacyl-[acyl-carrier protein]. (3R)-3-Hydroxyacyl-[acyl-carrier protein] + NADP+ <=> 3-Oxoacyl-[acyl-carrier protein] + NADPH + H+ (R02767, EC 1.1.1.100). Catalysed by 3-oxoacyl-[acyl-carrier protein] reductase: AHML_11680, fabG.
- (3R)-3-Hydroxyacyl-[acyl-carrier protein] <=> trans-2,3-Dehydroacyl-[acyl-carrier protein]. (3R)-3-Hydroxyacyl-[acyl-carrier protein] <=> trans-2,3-Dehydroacyl-[acyl-carrier protein] + H2O (R10208, EC 4.2.1.59). Catalysed by 3-hydroxyacyl-[acyl-carrier protein] dehydratase / trans-2-decenoyl-[acyl-carrier protein] isomerase: AHML_11535; 3-hydroxyacyl-[acyl-carrier-protein] dehydratase: fabZ.
- UDP-N-acetylmuramoyl-L-alanine <=> UDP-N-acetylmuramoyl-L-alanyl-D-glutamate. ATP + UDP-N-acetylmuramoyl-L-alanine + D-Glutamate <=> ADP + Orthophosphate + UDP-N-acetylmuramoyl-L-alanyl-D-glutamate (R02783, EC 6.3.2.9). Catalysed by UDP-N-acetylmuramoylalanine--D-glutamate ligase: AHML_20590.
- UDP-N-acetylmuramoyl-L-alanyl-gamma-D-glutamyl-L-lysine <=> UDPMurNAc(oyl-L-Ala-D-gamma-Glu-L-Lys-D-Ala-D-Ala). ATP + UDP-N-acetylmuramoyl-L-alanyl-gamma-D-glutamyl-L-lysine + D-Alanyl-D-alanine <=> ADP + Orthophosphate + UDPMurNAc(oyl-L-Ala-D-gamma-Glu-L-Lys-D-Ala-D-Ala) (R04573, EC 6.3.2.10). Catalysed by UDP-N-acetylmuramoyl-tripeptide--D-alanyl-D-alanine ligase: AHML_20600.
- UDPMurNAc(oyl-L-Ala-D-gamma-Glu-L-Lys-D-Ala-D-Ala) <=> MurAc(oyl-L-Ala-D-gamma-Glu-L-Lys-D-Ala-D-Ala)-diphospho-undecaprenol. UDPMurNAc(oyl-L-Ala-D-gamma-Glu-L-Lys-D-Ala-D-Ala) + di-trans,poly-cis-Undecaprenyl phosphate <=> UMP + MurAc(oyl-L-Ala-D-gamma-Glu-L-Lys-D-Ala-D-Ala)-diphospho-undecaprenol (R05629, EC 2.7.8.13). Catalysed by phospho-N-acetylmuramoyl-pentapeptide-transferase: AHML_20595.
- MurAc(oyl-L-Ala-D-gamma-Glu-L-Lys-D-Ala-D-Ala)-diphospho-undecaprenol <=> Undecaprenyl-diphospho-N-acetylmuramoyl-(N-acetylglucosamine)-L-alanyl-gamma-D-glutamyl-L-lysyl-D-alanyl-D-alanine. MurAc(oyl-L-Ala-D-gamma-Glu-L-Lys-D-Ala-D-Ala)-diphospho-undecaprenol + UDP-N-acetyl-alpha-D-glucosamine <=> Undecaprenyl-diphospho-N-acetylmuramoyl-(N-acetylglucosamine)-L-alanyl-gamma-D-glutamyl-L-lysyl-D-alanyl-D-alanine + UDP (R05662, EC 2.4.1.227). Catalysed by UDP-N-acetylglucosamine--N-acetylmuramyl-(pentapeptide) pyrophosphoryl-undecaprenol N-acetylglucosamine transferase: murG.
- XTP <=> Xanthosine 5'-phosphate. XTP + H2O <=> Xanthosine 5'-phosphate + Diphosphate (R02720, EC 3.6.1.66). Catalysed by XTP/dITP diphosphohydrolase: AHML_04310.
- Pantetheine <=> Pantetheine 4'-phosphate. ATP + Pantetheine <=> ADP + Pantetheine 4'-phosphate (R02971, EC 2.7.1.33). Catalysed by type I pantothenate kinase: AHML_21300.
- UDP-N-acetylmuramoyl-L-alanine <=> UDP-N-acetylmuramate. ATP + UDP-N-acetylmuramate + L-Alanine <=> ADP + Orthophosphate + UDP-N-acetylmuramoyl-L-alanine (R03193, EC 6.3.2.8). Catalysed by UDP-N-acetylmuramate--alanine ligase: murC (AHML_20575).
- O-Acetyl-L-homoserine <=> L-Cystathionine. O-Acetyl-L-homoserine + L-Cysteine <=> L-Cystathionine + Acetate (R03217, EC 2.5.1.48). Catalysed by cystathionine gamma-synthase: AHML_03015.
- Pseudouridine <=> Pseudouridine 5'-phosphate. ATP + Pseudouridine <=> ADP + Pseudouridine 5'-phosphate (R03315, EC 2.7.1.83). Catalysed by pseudouridine kinase: AHML_18180.
- 2',3'-Cyclic AMP <=> 3'-AMP. 2',3'-Cyclic AMP + H2O <=> 3'-AMP (R03537, EC 3.1.4.16). Catalysed by 2',3'-cyclic-nucleotide 2'-phosphodiesterase / 3'-nucleotidase: AHML_02860.
- 3'-AMP <=> Adenosine. 3'-AMP + H2O <=> Adenosine + Orthophosphate (R01562, EC 3.1.3.6). Catalysed by 2',3'-cyclic-nucleotide 2'-phosphodiesterase / 3'-nucleotidase: AHML_02860; 5'/3'-nucleotidase: surE.
- 2',3'-Cyclic UMP <=> 3'-UMP. 2',3'-Cyclic UMP + H2O <=> 3'-UMP (R03538, EC 3.1.4.16). Catalysed by 2',3'-cyclic-nucleotide 2'-phosphodiesterase / 3'-nucleotidase: AHML_02860.
- 3'-UMP <=> Uridine. 3'-UMP + H2O <=> Uridine + Orthophosphate (R01877, EC 3.1.3.6). Catalysed by 2',3'-cyclic-nucleotide 2'-phosphodiesterase / 3'-nucleotidase: AHML_02860; 5'/3'-nucleotidase: surE.
- Carbamate <=> Carbamoyl phosphate. ATP + Carbamate <=> ADP + Carbamoyl phosphate (R01395, EC 2.7.2.2, 6.3.5.5). Catalysed by carbamate kinase: AHML_12195, AHML_15765, AHML_21560; carbamoyl-phosphate synthase large subunit: carB; carbamoyl-phosphate synthase small subunit: AHML_14460.
- L-Selenocysteine <=> L-Alanine + Hydrogen selenide. L-Selenocysteine + Reduced acceptor <=> Hydrogen selenide + L-Alanine + Acceptor (R03599, EC 4.4.1.16). Catalysed by cysteine desulfurase / selenocysteine lyase: AHML_22100.
- Hydrogen selenide <=> Selenophosphoric acid. ATP + Hydrogen selenide + H2O <=> AMP + Selenophosphoric acid + Orthophosphate (R03595, EC 2.7.9.3). Catalysed by selenide, water dikinase: AHML_11810.
- Selenophosphoric acid <=> L-Selenocysteinyl-tRNA(Sec). L-Seryl-tRNA(Sec) + Selenophosphoric acid <=> L-Selenocysteinyl-tRNA(Sec) + Orthophosphate (R08219, EC 2.9.1.1). Catalysed by L-seryl-tRNA(Ser) seleniumtransferase: AHML_13305, AHML_20745.
- Glutaminyl-tRNA <=> L-Glutamine. ATP + L-Glutamine + tRNA(Gln) <=> AMP + Diphosphate + Glutaminyl-tRNA (R03652, EC 6.1.1.18). Catalysed by glutaminyl-tRNA synthetase: AHML_08490.
- 2',3'-Cyclic CMP <=> 3'-CMP. 2',3'-Cyclic CMP + H2O <=> 3'-CMP (R03929, EC 3.1.4.16). Catalysed by 2',3'-cyclic-nucleotide 2'-phosphodiesterase / 3'-nucleotidase: AHML_02860.
- 3'-CMP <=> Cytidine. 3'-CMP + H2O <=> Cytidine + Orthophosphate (R02370, EC 3.1.3.6). Catalysed by 2',3'-cyclic-nucleotide 2'-phosphodiesterase / 3'-nucleotidase: AHML_02860; 5'/3'-nucleotidase: surE.
- 3-Hydroxyisovaleryl-CoA <=> 3-Methylcrotonyl-CoA. 3-Hydroxyisovaleryl-CoA <=> 3-Methylcrotonyl-CoA + H2O (R04137, EC 4.2.1.17). Catalysed by 3-hydroxyacyl-CoA dehydrogenase / enoyl-CoA hydratase / 3-hydroxybutyryl-CoA epimerase: fadJ; 3-hydroxyacyl-CoA dehydrogenase / enoyl-CoA hydratase / 3-hydroxybutyryl-CoA epimerase / enoyl-CoA isomerase: fadB.
- 2-Aminoethylphosphonate <=> Phosphonoacetaldehyde. 2-Aminoethylphosphonate + Pyruvate <=> Phosphonoacetaldehyde + L-Alanine (R04152, EC 2.6.1.37). Catalysed by 2-aminoethylphosphonate-pyruvate transaminase: AHML_10470.
- Globoside <=> alpha-D-Galactosyl-(1->4)-beta-D-galactosyl-(1->4)-beta-D-glucosyl-(1<->1)-ceramide. alpha-D-Galactosyl-(1->4)-beta-D-galactosyl-(1->4)-beta-D-glucosyl-(1<->1)-ceramide + N-Acetyl-D-galactosamine <=> Globoside + H2O (R04184, EC 3.2.1.52). Catalysed by hexosaminidase: AHML_08485, AHML_16690.
- alpha-D-Galactosyl-(1->4)-beta-D-galactosyl-(1->4)-beta-D-glucosyl-(1<->1)-ceramide <=> Lactosylceramide. alpha-D-Galactosyl-(1->4)-beta-D-galactosyl-(1->4)-beta-D-glucosyl-(1<->1)-ceramide + H2O <=> D-Galactose + Lactosylceramide (R03618, EC 3.2.1.22). Catalysed by alpha-galactosidase: AHML_10260.
- (2S,3S)-3-Hydroxy-2-methylbutanoyl-CoA <=> 2-Methylacetoacetyl-CoA. (2S,3S)-3-Hydroxy-2-methylbutanoyl-CoA + NAD+ <=> 2-Methylacetoacetyl-CoA + NADH + H+ (R04203, EC 1.1.1.35). Catalysed by 3-hydroxyacyl-CoA dehydrogenase / enoyl-CoA hydratase / 3-hydroxybutyryl-CoA epimerase: fadJ; 3-hydroxyacyl-CoA dehydrogenase / enoyl-CoA hydratase / 3-hydroxybutyryl-CoA epimerase / enoyl-CoA isomerase: fadB.
- (2S,3S)-3-Hydroxy-2-methylbutanoyl-CoA <=> 2-Methylbut-2-enoyl-CoA. (2S,3S)-3-Hydroxy-2-methylbutanoyl-CoA <=> 2-Methylbut-2-enoyl-CoA + H2O (R04204, EC 4.2.1.17). Catalysed by 3-hydroxyacyl-CoA dehydrogenase / enoyl-CoA hydratase / 3-hydroxybutyryl-CoA epimerase: fadJ; 3-hydroxyacyl-CoA dehydrogenase / enoyl-CoA hydratase / 3-hydroxybutyryl-CoA epimerase / enoyl-CoA isomerase: fadB.
- N-Acetyl-D-galactosaminyl-(N-acetylneuraminyl)-D-galactosyl-D-glucosylceramide <=> GM3. N-Acetyl-D-galactosaminyl-(N-acetylneuraminyl)-D-galactosyl-D-glucosylceramide + H2O <=> GM3 + N-Acetyl-D-galactosamine (R04586, EC 3.2.1.52). Catalysed by hexosaminidase: AHML_08485, AHML_16690.
- L-Selenocysteine <=> L-Selenocystathionine. O-Phosphorylhomoserine + L-Selenocysteine <=> L-Selenocystathionine + Orthophosphate (R04944, EC 2.5.1.48). Catalysed by cystathionine gamma-synthase: AHML_03015.
- L-Selenocystathionine <=> Selenohomocysteine. L-Selenocystathionine + H2O <=> Selenohomocysteine + Ammonia + Pyruvate (R04941, EC 4.4.1.13). Catalysed by cysteine-S-conjugate beta-lyase: AHML_07730, AHML_16740.
- Selenohomocysteine <=> L-Selenomethionine. Selenohomocysteine + 5-Methyltetrahydropteroyltri-L-glutamate <=> L-Selenomethionine + Tetrahydropteroyltri-L-glutamate (R09365, EC 2.1.1.13, 2.1.1.14). Catalysed by 5-methyltetrahydrofolate--homocysteine methyltransferase: metH; 5-methyltetrahydropteroyltriglutamate--homocysteine methyltransferase: AHML_10560.
- L-Selenomethionine <=> Methaneselenol. L-Selenomethionine + H2O <=> Methaneselenol + Ammonia + 2-Oxobutanoate (R04770, EC 4.4.1.11). Catalysed by methionine-gamma-lyase: AHML_10515.
- L-Selenomethionine <=> Selenomethionyl-tRNA(Met). ATP + L-Selenomethionine + tRNA(Met) <=> AMP + Diphosphate + Selenomethionyl-tRNA(Met) (R04773, EC 6.1.1.10). Catalysed by methionyl-tRNA synthetase: metG (AHML_11770).
- L-Selenocysteine <=> L-Selenocystathionine. O-Succinyl-L-homoserine + L-Selenocysteine <=> L-Selenocystathionine + Succinate (R04946, EC 2.5.1.48). Catalysed by cystathionine gamma-synthase: AHML_03015.
- GA2 <=> Lactosylceramide. GA2 + H2O <=> Lactosylceramide + N-Acetyl-D-galactosamine (R03492, EC 3.2.1.52). Catalysed by hexosaminidase: AHML_08485, AHML_16690.
- 2',3'-Cyclic GMP <=> Guanosine 3'-phosphate. 2',3'-Cyclic GMP + H2O <=> Guanosine 3'-phosphate (R05135, EC 3.1.4.16). Catalysed by 2',3'-cyclic-nucleotide 2'-phosphodiesterase / 3'-nucleotidase: AHML_02860.
- Guanosine 3'-phosphate <=> Guanosine. Guanosine 3'-phosphate + H2O <=> Guanosine + Orthophosphate (R02148, EC 3.1.3.6). Catalysed by 2',3'-cyclic-nucleotide 2'-phosphodiesterase / 3'-nucleotidase: AHML_02860; 5'/3'-nucleotidase: surE.
- trans-3-Chloroallyl aldehyde <=> trans-3-Chloro-2-propene-1-ol. trans-3-Chloro-2-propene-1-ol + NAD+ <=> trans-3-Chloroallyl aldehyde + NADH + H+ (R05233, EC 1.1.1.1). Catalysed by S-(hydroxymethyl)glutathione dehydrogenase / alcohol dehydrogenase: AHML_01070; acetaldehyde dehydrogenase / alcohol dehydrogenase: AHML_13890; alcohol dehydrogenase: AHML_08140.
- cis-3-Chloroallyl aldehyde <=> cis-3-Chloro-2-propene-1-ol. cis-3-Chloro-2-propene-1-ol + NAD+ <=> cis-3-Chloroallyl aldehyde + NADH + H+ (R05234, EC 1.1.1.1). Catalysed by S-(hydroxymethyl)glutathione dehydrogenase / alcohol dehydrogenase: AHML_01070; acetaldehyde dehydrogenase / alcohol dehydrogenase: AHML_13890; alcohol dehydrogenase: AHML_08140.
- Biuret <=> Urea-1-carboxylate. Biuret + H2O <=> Urea-1-carboxylate + Ammonia (R05563, EC 3.5.1.84). Catalysed by biuret amidohydrolase: AHML_15750.
- Reduced riboflavin <=> Riboflavin. Reduced riboflavin + NADP+ <=> Riboflavin + NADPH + H+ (R05707, EC 1.5.1.41). Catalysed by NAD(P)H-flavin reductase: fre.
- L-Allothreonine <=> Glycine. L-Allothreonine <=> Glycine + Acetaldehyde (R06171, EC 4.1.2.49). Catalysed by L-allo-threonine aldolase: AHML_09870.
- (R)-Lipoate <=> Lipoyl-AMP. ATP + (R)-Lipoate <=> Diphosphate + Lipoyl-AMP (R07770, EC 6.3.1.20). Catalysed by lipoate---protein ligase: lplA.
- N-Acetyl-D-galactosamine <=> N-Acetyl-D-galactosamine 6-phosphate. N-Acetyl-D-galactosamine + Protein N(pi)-phospho-L-histidine <=> N-Acetyl-D-galactosamine 6-phosphate + Protein histidine (R08366, EC 2.7.1.-). Catalysed by N-acetylgalactosamine PTS system EIIA component: AHML_04115; N-acetylgalactosamine PTS system EIIB component: AHML_04130; N-acetylgalactosamine PTS system EIIC component: AHML_04125; N-acetylgalactosamine PTS system EIID component: AHML_04120.
- N-Acetyl-D-galactosamine 6-phosphate <=> D-Galactosamine 6-phosphate. N-Acetyl-D-galactosamine 6-phosphate + H2O <=> D-Galactosamine 6-phosphate + Acetate (R05168, EC 3.5.1.-). Catalysed by N-acetylgalactosamine-6-phosphate deacetylase: AHML_04110.
- D-Galactosamine <=> D-Galactosamine 6-phosphate. D-Galactosamine + Protein N(pi)-phospho-L-histidine <=> D-Galactosamine 6-phosphate + Protein histidine (R08367, EC 2.7.1.-). Catalysed by N-acetylgalactosamine PTS system EIIA component: AHML_04115.
- Reduced riboflavin <=> Riboflavin. Reduced riboflavin + NAD+ <=> Riboflavin + NADH + H+ (R09750, EC 1.5.1.41). Catalysed by NAD(P)H-flavin reductase: fre.
- 1D-chiro-Inositol <=> 1-Keto-D-chiro-inositol. 1D-chiro-Inositol + NAD+ <=> 1-Keto-D-chiro-inositol + NADH + H+ (R09951, EC 1.1.1.369). Catalysed by myo-inositol 2-dehydrogenase / D-chiro-inositol 1-dehydrogenase: AHML_14765.
- Linamarin <=> Acetone cyanohydrin. Linamarin + H2O <=> Acetone cyanohydrin + beta-D-Glucose (R10040, EC 3.2.1.21). Catalysed by beta-glucosidase: AHML_14270.
- Propane-1,2-diol <=> Hydroxyacetone. Propane-1,2-diol + NAD+ <=> Hydroxyacetone + NADH + H+ (R10717, EC 1.1.1.6). Catalysed by glycerol dehydrogenase: gldA.
- L-Allothreonine <=> L-2-Amino-3-oxobutanoic acid. L-Allothreonine + NADP+ <=> L-2-Amino-3-oxobutanoic acid + NADPH + H+ (R10851, EC 1.1.1.381). Catalysed by 3-hydroxy acid dehydrogenase / malonic semialdehyde reductase: AHML_02575.
- (S)-2-Aminobutanoate <=> 2-Oxobutanoate. (S)-2-Aminobutanoate + 2-Oxoglutarate <=> 2-Oxobutanoate + L-Glutamate (R10991, EC 2.6.1.42). Catalysed by branched-chain amino acid aminotransferase: AHML_21920.
- (S)-2-Aminobutanoate <=> gamma-L-Glutamyl-L-2-aminobutyrate. ATP + L-Glutamate + (S)-2-Aminobutanoate <=> ADP + Orthophosphate + gamma-L-Glutamyl-L-2-aminobutyrate (R10993, EC 6.3.2.2). Catalysed by glutamate---cysteine ligase: AHML_03695.
- gamma-L-Glutamyl-L-2-aminobutyrate <=> Ophthalmate. ATP + gamma-L-Glutamyl-L-2-aminobutyrate + Glycine <=> ADP + Orthophosphate + Ophthalmate (R10994, EC 6.3.2.3). Catalysed by glutathione synthase: AHML_16840.
- (R)-Lipoate <=> Enzyme N6-(lipoyl)lysine. ATP + (R)-Lipoate + [Lipoyl-carrier protein]-L-lysine <=> Protein N6-(lipoyl)lysine + AMP + Diphosphate (R11143, EC 6.3.1.20). Catalysed by lipoate---protein ligase: lplA.
- H. pylori KDO2-lipid IVA <=> Stearoyl-KDO2-lipid IVA. Octadecanoyl-[acyl-carrier protein] + H. pylori KDO2-lipid IVA <=> Stearoyl-KDO2-lipid IVA + Acyl-carrier protein (R12193, EC 2.3.1.-). Catalysed by Kdo2-lipid IVA lauroyltransferase/acyltransferase: AHML_20015.
- Acyl-[acyl-carrier protein] <=> Acyl phosphate. Acyl-[acyl-carrier protein] + Orthophosphate <=> Acyl phosphate + Acyl-carrier protein (R12240, EC 2.3.1.274). Catalysed by phosphate acyltransferase: AHML_11695.
- (R)-Lipoate <=> Lipoylprotein. ATP + (R)-Lipoate + Glycine cleavage system H <=> Lipoylprotein + AMP + Diphosphate (R12433, EC 6.3.1.20). Catalysed by lipoate---protein ligase: lplA.
- Dihydrolipoate <=> Dihydrolipoyl-AMP. ATP + Dihydrolipoate <=> Dihydrolipoyl-AMP + Diphosphate (R12434). Catalysed by lipoate---protein ligase: lplA.
- Daidzin <=> Daidzein. Daidzin + H2O <=> Daidzein + beta-D-Glucose (R13051, EC 3.2.1.21). Catalysed by beta-glucosidase: AHML_14270.
- Acyl-[acyl-carrier protein] + Malonyl-[acyl-carrier protein] <=> 3-Oxoacyl-[acyl-carrier protein] + CO2 + Acyl-carrier protein (R02768, EC 2.3.1.179, 2.3.1.41). Catalysed by 3-oxoacyl-[acyl-carrier-protein] synthase I: AHML_10370, AHML_18075; 3-oxoacyl-[acyl-carrier-protein] synthase II: AHML_11670, AHML_18060.

## Other genes on the map
- AHML_11460: cbb3-type cytochrome c oxidase subunit I [K00404; EC 7.1.1.9]
- AHML_11455: cbb3-type cytochrome c oxidase subunit II [K00405]
- AHML_11445: cytochrome c oxidase, cbb3-type subunit III [K00406]
- AHML_11450: cytochrome c oxidase, cbb3-type, CcoQ subunit [K00407]
- AHML_20675: ubiquinol-cytochrome c reductase, iron-sulfur subunit [K00411; EC 7.1.1.8]
- AHML_20670: ubiquinol-cytochrome c reductase, cytochrome b subunit [K00412]
- AHML_20665: ubiquinol--cytochrome c reductase, cytochrome c1 [K00413]
- AHML_09025: cyd operon protein YbgT [K00424; EC 7.1.1.7]
- AHML_19190: Cyd operon protein YbgT [K00424; EC 7.1.1.7]
- AHML_01795: fatty acid desaturase family protein [K00507; EC 1.14.19.1]
- AHML_22220: F0F1 ATP synthase subunit A [K02108]
- AHML_22210: F0F1 ATP synthase subunit B [K02109]
- AHML_22215: F0F1 ATP synthase subunit C [K02110]
- AHML_22200: F0F1 ATP synthase subunit alpha [K02111; EC 7.1.2.2, 7.2.2.1]
- AHML_22190: F0F1 ATP synthase subunit beta [K02112; EC 7.1.2.2, 7.2.2.1]
- AHML_22205: F0F1 ATP synthase subunit delta [K02113]
- atpC (AHML_22185): F0F1 ATP synthase subunit epsilon [K02114]
- AHML_22195: F0F1 ATP synthase subunit gamma [K02115]
- AHML_15905: cytochrome o ubiquinol oxidase subunit III [K02299]
- AHML_15900: cytochrome o ubiquinol oxidase subunit IV [K02300]
- fucU (AHML_07110): L-fucose mutarotase [K02431; EC 5.1.3.29]
- nagB (AHML_08475): glucosamine-6-phosphate deaminase [K02564; EC 3.5.99.6]
- AHML_00875: lipopolysaccharide heptosyltransferase II [K02843; EC 2.4.99.24]
- AHML_22055: O-antigen polymerase [K02847; EC 2.4.99.26]
- AHML_22035: ADP-heptose--LPS heptosyltransferase [K02849; EC 2.4.99.25]
- AHML_15865: trimethylamine N-oxide reductase cytochrome c-type subunit [K03532]
- AHML_21345: cytochrome c-type protein TorC [K03532]
- AHML_15855: chaperone protein TorD [K03533]
- AHML_17840: chaperone protein TorD [K03533]
- AHML_20610: peptidoglycan synthetase FtsI [K03587; EC 3.4.16.4]
- mtgA (AHML_12390): monofunctional biosynthetic peptidoglycan transglycosylase [K03814; EC 2.4.99.28]
- AHML_13730: NADH dehydrogenase [K03885; EC 1.6.5.9]
- AHML_18690: penicillin-binding protein 1B [K05365; EC 2.4.99.28, 3.4.16.4]
- AHML_17125: penicillin-binding protein 1A [K05366; EC 2.4.99.28, 3.4.16.4]
- AHML_09320: Penicillin-binding protein 1C [K05367; EC 2.4.99.28]
- AHML_01145: hypothetical protein [K05383]
- AHML_17415: penicillin-binding protein 2 [K05515; EC 3.4.16.4]
- AHML_17440: penicillin-binding protein [K07258; EC 3.4.16.4]
- AHML_13930: D-alanyl-D-alanine carboxypeptidase/D-alanyl-D-alanine-endopeptidase [K07259; EC 3.4.16.4, 3.4.21.-]
- AHML_09625: sterol binding protein [K24843]

The pathway described above: Metabolic pathways - Aeromonas hydrophila ML09-119
KEGG pathway ahy01100

## Modules complete in this genome
- Valine/isoleucine biosynthesis, pyruvate => valine / 2-oxobutanoate => isoleucine (M00019)
- Serine biosynthesis, glycerate-3P => serine (M00020)
- Cysteine biosynthesis, serine => cysteine (M00021)
- Shikimate pathway, phosphoenolpyruvate + erythrose-4P => chorismate (M00022)
- Tryptophan biosynthesis, chorismate => tryptophan (M00023)
- Phenylalanine biosynthesis, chorismate => phenylpyruvate => phenylalanine (M00024)
- Tyrosine biosynthesis, chorismate => HPP => tyrosine (M00025)
- GABA (gamma-Aminobutyrate) shunt (M00027)
- Riboflavin biosynthesis, plants and bacteria, GTP => riboflavin/FMN/FAD (M00125)
- Tetrahydrofolate biosynthesis, GTP => THF (M00126)
- Fumarate reductase, prokaryotes (M00150)
- Histidine biosynthesis, PRPP => histidine (M00026)
- Ornithine biosynthesis, glutamate => ornithine (M00028)
- Thiamine biosynthesis, prokaryotes, AIR (+ DXP/tyrosine) => TMP/TPP (M00127)
- De novo purine biosynthesis, PRPP + glutamine => IMP (M00048)
- Adenine ribonucleotide biosynthesis, IMP => ADP,ATP (M00049)
- Guanine ribonucleotide biosynthesis, IMP => GDP,GTP (M00050)
- De novo pyrimidine biosynthesis, glutamine (+ PRPP) => UMP (M00051)
- Pyrimidine ribonucleotide biosynthesis, UMP => UDP/UTP,CDP/CTP (M00052)
- Cytochrome c oxidase, cbb3-type (M00156)
- Deoxyribonucleotide biosynthesis, ADP/GDP/CDP/UDP => dATP/dGTP/dCTP/dUTP (M00053)
- Leucine degradation, leucine => acetoacetate + acetyl-CoA (M00036)
- beta-Oxidation, acyl-CoA synthesis (M00086)
- KDO2-lipid A biosynthesis, Raetz pathway, LpxL-LpxM type (M00060)
- CMP-KDO biosynthesis, ribulose-5P => CMP-KDO (M00063)
- ADP-LDmanHep biosynthesis, sedoheptulose-7P => ADP-LDmanHep (M00064)
- C1-unit interconversion, prokaryotes (M00140)
- Cytochrome bd ubiquinol oxidase (M00153)
- Tyrosine degradation, tyrosine => homogentisate (M00044)
- Histidine degradation, histidine => N-formiminoglutamate => glutamate (M00045)
- NADH:quinone oxidoreductase, prokaryotes (M00144)
- Succinate dehydrogenase, prokaryotes (M00149)
- Citrate cycle, first carbon oxidation, oxaloacetate => 2-oxoglutarate (M00010)
- Citrate cycle, second carbon oxidation, 2-oxoglutarate => oxaloacetate (M00011)
- Glyoxylate cycle (M00012)
- Glycolysis, core module involving three-carbon compounds (M00002)
- Gluconeogenesis, oxaloacetate => fructose-6P (M00003)
- PRPP biosynthesis, ribose-5P => PRPP (M00005)
- Glycolysis (Embden-Meyerhof pathway), glucose => pyruvate (M00001)
- NAD biosynthesis, aspartate => quinolinate => NAD (M00115)
- Menaquinone biosynthesis, chorismate (+ polyprenyl-PP) => menaquinol (M00116)
- Ubiquinone biosynthesis, prokaryotes, chorismate (+ polyprenyl-PP) => ubiquinol (M00117)
- Glutathione biosynthesis, glutamate => glutathione (M00118)
- Pentose phosphate pathway, non-oxidative phase, fructose-6P => ribose-5P (M00007)
- Citrate cycle (TCA cycle, Krebs cycle) (M00009)
- Proline biosynthesis, glutamate => proline (M00015)
- Lysine biosynthesis, succinyl-DAP pathway, aspartate => lysine (M00016)
- Methionine biosynthesis, aspartate => homoserine => methionine (M00017)
- Threonine biosynthesis, aspartate => homoserine => threonine (M00018)
- Coenzyme A biosynthesis, pantothenate => CoA (M00120)
- Heme biosynthesis, plants and bacteria, glutamate => heme (M00121)
- Biotin biosynthesis, pimeloyl-ACP/CoA => biotin (M00123)
- Pyridoxal phosphate biosynthesis, erythrose-4P => pyridoxal-P (M00124)
- Assimilatory sulfate reduction, sulfate => H2S (M00176)
- Cytochrome bc1 complex respiratory unit (M00151)
- UDP-Glc biosynthesis, Glc => UDP-Glc (M00549)
- Glycine cleavage system (M00621)
- Galactose degradation, Leloir pathway, galactose => alpha-D-glucose-1P (M00632)
- Und-P-alpha-L-Ara4N biosynthesis, UDP-Glc => UDP-L-Ara4FN => Und-P-alpha-L-Ara4N (M00761)
- Cytochrome o ubiquinol oxidase (M00417)
- UDP-Gal biosynthesis, Gal => UDP-Gal (M00554)
- Dissimilatory nitrate reduction, nitrate => ammonia (M00530)
- Isoleucine biosynthesis, threonine => 2-oxobutanoate => isoleucine (M00570)
- F-type ATPase, prokaryotes and chloroplasts (M00157)
- Phosphate acetyltransferase-acetate kinase pathway, acetyl-CoA => acetate (M00579)
- Leucine biosynthesis, 2-oxoisovalerate => 2-oxoisocaproate (M00432)
- Fatty acid biosynthesis, initiation (M00082)
- Fatty acid biosynthesis, elongation (M00083)
- CAM (Crassulacean acid metabolism), dark (M00168)
- Pyruvate oxidation, pyruvate => acetyl-CoA (M00307)
- beta-Oxidation (M00087)
- Phosphatidylethanolamine (PE) biosynthesis, PA => PS => PE (M00093)
- Arginine biosynthesis, ornithine => arginine (M00844)
- Siroheme biosynthesis, glutamyl-tRNA => siroheme (M00846)
- Glycogen degradation, glycogen => glucose-6P (M00855)
- dTDP-L-Rha biosynthesis, Glc-1P => dTDP-L-Rha (M00793)
- Glycogen biosynthesis, glucose-1P => glycogen/starch (M00854)
- Lipoic acid biosynthesis, plants and bacteria, octanoyl-ACP => dihydrolipoyl-E2/H (M00881)
- Molybdenum cofactor biosynthesis, GTP => molybdenum cofactor (M00880)
- Pyrimidine deoxyribonucleotide biosynthesis, UDP => dTTP (M00938)
- Proline degradation, proline => glutamate (M00970)
- Guanine ribonucleotide degradation, GMP => Urate (M00959)
- UDP-GlcNAc biosynthesis, prokaryotes, Fru-6P => UDP-GlcNAc (M00909)
- Adenine ribonucleotide degradation, AMP => Urate (M00958)
- Ubiquinone biosynthesis, O2-independent, prokaryotes, chorismate (+ polyprenyl-PP) => ubiquinol (M00989)
- UDP-MurNAc biosynthesis, Fru-6P => UDP-MurNAc (M00995)
- GDP-L-Fuc biosynthesis, GDP-Man => GDP-L-Fuc (M01016)
- PreQ1 biosynthesis, GTP => 7-Aminomethyl-7-deazaguanine (M00988)
- UDP-GlcA/GalA biosynthesis, UDP-Glc => UDP-GlcA => UDP-GalA (M00999)
- UDP-MurNAc biosynthesis, anhMurNAc => UDP-MurNAc (M00996)
- Methylcitrate cycle (M00982)
- GDP-Man biosynthesis, Fru-6P => GDP-Man (M01000)
- Sulfur reduction, sulfur => sulfide (M00986)

## Related pathways
- Glycolysis / Gluconeogenesis; Citrate cycle (TCA cycle); Pentose phosphate pathway; Pentose and glucuronate interconversions; Fructose and mannose metabolism; Galactose metabolism; Ascorbate and aldarate metabolism; Fatty acid biosynthesis; Fatty acid degradation; Ubiquinone and other terpenoid-quinone biosynthesis; Oxidative phosphorylation; Arginine biosynthesis; Purine metabolism; Pyrimidine metabolism; Alanine, aspartate and glutamate metabolism; Glycine, serine and threonine metabolism; Monobactam biosynthesis; Cysteine and methionine metabolism; Valine, leucine and isoleucine degradation; Valine, leucine and isoleucine biosynthesis; Lysine biosynthesis; Lysine degradation; Arginine and proline metabolism; Carbapenem biosynthesis; Histidine metabolism; Tyrosine metabolism; Phenylalanine metabolism; Benzoate degradation; Tryptophan metabolism; Phenylalanine, tyrosine and tryptophan biosynthesis; Novobiocin biosynthesis; beta-Alanine metabolism; Taurine and hypotaurine metabolism; Phosphonate and phosphinate metabolism; Selenocompound metabolism; Cyanoamino acid metabolism; D-Amino acid metabolism; Glutathione metabolism; Starch and sucrose metabolism; Other glycan degradation; Amino sugar and nucleotide sugar metabolism; Streptomycin biosynthesis; Polyketide sugar unit biosynthesis; Acarbose and validamycin biosynthesis; Lipopolysaccharide biosynthesis; O-Antigen nucleotide sugar biosynthesis; O-Antigen repeat unit biosynthesis; Exopolysaccharide biosynthesis; Peptidoglycan biosynthesis; Teichoic acid biosynthesis; Glycerolipid metabolism; Inositol phosphate metabolism; Glycerophospholipid metabolism; alpha-Linolenic acid metabolism; Sphingolipid metabolism; Pyruvate metabolism; Chloroalkane and chloroalkene degradation; Naphthalene degradation; Aminobenzoate degradation; Glyoxylate and dicarboxylate metabolism; Nitrotoluene degradation; Propanoate metabolism; Styrene degradation; Butanoate metabolism; C5-Branched dibasic acid metabolism; One carbon pool by folate; Methane metabolism; Carbon fixation by Calvin cycle; Other carbon fixation pathways; Thiamine metabolism; Riboflavin metabolism; Vitamin B6 metabolism; Nicotinate and nicotinamide metabolism; Pantothenate and CoA biosynthesis; Biotin metabolism; Lipoic acid metabolism; Folate biosynthesis; Porphyrin metabolism; Terpenoid backbone biosynthesis; Pinene, camphor and geraniol degradation; Nitrogen metabolism; Sulfur metabolism; Caprolactam degradation; Degradation of flavonoids; Biosynthesis of various other secondary metabolites; Biosynthesis of various plant secondary metabolites; Biosynthesis of unsaturated fatty acids; Biosynthesis of siderophore group nonribosomal peptides
